One subsystem of AGORA2 Staphylococcus epidermidis 41tr, a genome-scale metabolic model of Staphylococcus epidermidis 41tr, version 2.01: 11 reactions and 16 genes.

reaction | equation | compartment | EC | gene rule | PMID
Glycine oxidase | Glycine + O2 -> Hydrogen peroxide + Iminoglycine | cytosol | 1.4.3.19 | 1294271.3.1508.peg | -
Thiazole synthase | 1-deoxy-D-xylulose 5-phosphate + Iminoglycine + Thiocarboxy-[ThiS protein] <-> 2-[(2R,5Z)-2-Carboxy-4-methylthiazol-5(2H)-ylidene]ethyl phosphate + 2 H2O + H+ + [ThiS protein] | cytosol | - | 1294271.3.1506.peg | -
Glycine oxidase | Glycine + H2O + O2 -> glyoxylate + Hydrogen peroxide + Ammonium | cytosol | 1.4.3.19, 1.4.3.3 | H700_RS07215 | -
hydroxyethylthiazole kinase | 4-Methyl-5-(2-hydroxyethyl)-thiazole + ATP -> 4-Methyl-5-(2-phosphoethyl)-thiazole + ADP + H+ | cytosol | 2.7.1.50 | H700_RS03100 | -
thiamine-phosphate diphosphorylase | 2-Methyl-4-amino-5-hydroxymethylpyrimidine diphosphate + 4-Methyl-5-(2-phosphoethyl)-thiazole + H+ -> Diphosphate + Thiamin monophosphate | cytosol | 2.5.1.3 | H700_RS07220 or H700_RS03095 | -
Thiamine-phosphate diphosphorylase | 2-Methyl-4-amino-5-hydroxymethylpyrimidine diphosphate + 4-Methyl-5-[2-(phosphonooxy)ethyl]-1,3-thiazole-2-carboxylate + 2 H+ <-> CO2 + Diphosphate + Thiamin monophosphate | cytosol | - | 1294271.3.1509_5.peg or 1294271.3.646_5.peg | -
hydroxymethylpyrimidine kinase (ATP) | 4-Amino-5-hydroxymethyl-2-methylpyrimidine + ATP -> 4-Amino-2-methyl-5-phosphomethylpyrimidine + ADP + H+ | cytosol | 2.7.1.49 | H700_RS03105 | -
phosphomethylpyrimidine kinase | 4-Amino-2-methyl-5-phosphomethylpyrimidine + ATP -> 2-Methyl-4-amino-5-hydroxymethylpyrimidine diphosphate + ADP | cytosol | 2.7.4.7 | 1294271.3.648_18.peg | -
tRNA uracil 4-sulfurtransferase | Adenylyl-[ThiS protein] + S-sulfanylcysteine-[IscS protein] + NADPH <-> AMP + HS-[IscS protein] + NADP+ + Thiocarboxy-[ThiS protein] | cytosol | - | 1294271.3.859_15.peg | -
thiazole phosphate synthesis | ATP + L-cysteine + 1-deoxy-D-xylulose 5-phosphate + L-tyrosine -> 4-Hydroxy-benzyl alcohol + 4-Methyl-5-(2-phosphoethyl)-thiazole + L-alanine + AMP + CO2 + H2O + H+ + Diphosphate | cytosol | - | unknown gene and H700_RS07200 and H700_RS07205 and unknown gene and H700_RS01690 and H700_RS07210 | -
Thiamin Pyrophosphokinase (Ec 2.7.6.2) | ATP + Thiamin -> AMP + H+ + Thiamine diphosphate | cytosol | 2.7.6.2 | H700_RS00455 | -

Subsystem: Thiamine metabolism